One subsystem of GCF_964248195.1 (pascalaldo/bigg_models_data), a genome-scale metabolic model of an organism or community that the file does not name: 3 reactions and 5 genes.
The model file names no subsystems; reactions are grouped by the subsystem or pathway that their identifiers have in BiGG, VMH, KEGG or MetaCyc, so a group may be only a fragment of its pathway.

- Deamino-NAD+ + H2O -> AMP + 2 H+ + Nicotinate D-ribonucleotide in the cytosol. Deamino-NAD+ nucleotidohydrolase (EC 3.6.1.22, 3.6.1.9), encoded by CLOINNGCF_964248195_02940. KEGG R03004; MetaNetX MNXR97624.
- ATP + Deamino-NAD+ + L-Glutamine + H2O -> AMP + L-Glutamate + H+ + Nicotinamide adenine dinucleotide + Diphosphate in the cytosol. Nicotinate-mononucleotide adenylyltransferase (EC 6.3.5.1), encoded by CLOINNGCF_964248195_13870 or CLOINNGCF_964248195_14100. Rhea 24384, 24385; KEGG R00257; MetaNetX MNXR97678.
- Phosphate + N Ribosylnicotinamide <-> H+ + Nicotinamide + Alpha-D-Ribose 1-phosphate in the cytosol. Purine nucleoside phosphorylase (EC 2.4.2.1), encoded by CLOINNGCF_964248195_17715 or CLOINNGCF_964248195_18610. KEGG R02294; MetaNetX MNXR103048.

Subsystem: NAD Metabolism